One subsystem of KBase model GCF_000612685.1, a genome-scale metabolic model of Castellaniella defragrans 65Phen: 61 reactions and 53 genes.
The model file names no subsystems; reactions are grouped by the subsystem or pathway that their identifiers have in BiGG, VMH, KEGG or MetaCyc, so a group may be only a fragment of its pathway.

reaction | equation | compartment | EC | gene rule | PMID
Transport of dicarboxylates, extracellular | H+ [extracellular space] + Fumarate [extracellular space] <-> H+ [cytosol] + Fumarate [cytosol] | several | 2.A.56.-.- | BN940_RS15630 and BN940_RS15675 and BN940_RS00665 and BN940_RS01270 and BN940_RS03745 and BN940_RS02370 and BN940_RS16660 | -
Transport of succinate, extracellular | Succinate [extracellular space] + H+ [extracellular space] <-> Succinate [cytosol] + H+ [cytosol] | several | 2.A.56.-.- | BN940_RS15630 and BN940_RS15675 and BN940_RS00665 and BN940_RS01270 and BN940_RS03745 and BN940_RS02370 and BN940_RS16660 | -
L-methionine R-oxide transport via ABC system | H2O [cytosol] + ATP [cytosol] + L-methionine R-oxide [extracellular space] -> ADP [cytosol] + Phosphate [cytosol] + H+ [cytosol] + L-methionine R-oxide [cytosol] | several | - | BN940_RS16055 and BN940_RS16060 | -
Lead (Pb+2) ABC transporter | H2O [cytosol] + ATP [cytosol] + Pb [cytosol] -> ADP [cytosol] + Phosphate [cytosol] + H+ [cytosol] + Pb [extracellular space] | several | - | BN940_RS14755 and BN940_RS09820 and BN940_RS09415 | -
oligopeptide-transporting ATPase | H2O [cytosol] + ATP [cytosol] + L-alanylglycine [extracellular space] -> ADP [cytosol] + Phosphate [cytosol] + H+ [cytosol] + L-alanylglycine [cytosol] | several | 3.6.3.23, 3.A.1.5.- | BN940_RS01645 or (BN940_RS01640 and BN940_RS17560) or (BN940_RS05605 and BN940_RS17575 and BN940_RS04130 and BN940_RS01625) | -
Dipeptide transport via ABC system (ala-thr) | H2O [cytosol] + ATP [cytosol] + ala-L-Thr-L [extracellular space] -> ADP [cytosol] + Phosphate [cytosol] + H+ [cytosol] + ala-L-Thr-L [cytosol] | several | 3.A.1.5.- | BN940_RS01645 or (BN940_RS01640 and BN940_RS17560) or (BN940_RS05605 and BN940_RS17575 and BN940_RS04130 and BN940_RS01625) | -
phosphate ABC transporter permease protein | PPi [cytosol] + H+ [cytosol] -> PPi [extracellular space] + H+ [extracellular space] | several | - | BN940_RS11950 | -
Dipeptide transport via ABC system (ala-glu) | H2O [cytosol] + ATP [cytosol] + ala-L-glu-L [extracellular space] -> ADP [cytosol] + Phosphate [cytosol] + H+ [cytosol] + ala-L-glu-L [cytosol] | several | 3.A.1.5.- | BN940_RS01645 or (BN940_RS01640 and BN940_RS17560) or (BN940_RS05605 and BN940_RS17575 and BN940_RS04130 and BN940_RS01625) | -
salicin transport via PEP:Pyr PTS | Phosphoenolpyruvate [cytosol] + Salicin [extracellular space] <-> Pyruvate [cytosol] + Salicin-6P [cytosol] | several | - | BN940_RS08620 | -
oligopeptide-transporting ATPase | H2O [cytosol] + ATP [cytosol] + Cys-Gly [extracellular space] -> ADP [cytosol] + Phosphate [cytosol] + H+ [cytosol] + Cys-Gly [cytosol] | several | 3.6.3.23, 3.A.1.5.- | BN940_RS01645 or (BN940_RS01640 and BN940_RS17560) or (BN940_RS05605 and BN940_RS17575 and BN940_RS04130 and BN940_RS01625) | -
Ammonia transport via diffusion | NH3 [extracellular space] <-> NH3 [cytosol] | several | - | BN940_RS08630 | -
hexanesulfonate transport via ABC system | H2O [cytosol] + ATP [cytosol] + hexanesulfonate [extracellular space] -> ADP [cytosol] + Phosphate [cytosol] + H+ [cytosol] + hexanesulfonate [cytosol] | several | - | BN940_RS10930 and BN940_RS10920 and BN940_RS04240 | -
oligopeptide-transporting ATPase | H2O [cytosol] + ATP [cytosol] + Gly-Met [extracellular space] -> ADP [cytosol] + Phosphate [cytosol] + H+ [cytosol] + Gly-Met [cytosol] | several | 3.6.3.23, 3.A.1.5.- | BN940_RS01645 or (BN940_RS01640 and BN940_RS17560) or (BN940_RS05605 and BN940_RS17575 and BN940_RS04130 and BN940_RS01625) | -
cytochrome oxidase bo3 (ubiquinol-8: 2.5 protons) | 0.5 O2 [cytosol] + 2.5 H+ [cytosol] + Ubiquinol-8 [cytosol] -> H2O [cytosol] + 2.5 H+ [extracellular space] + Ubiquinone-8 [cytosol] | several | - | (BN940_RS12815 and BN940_RS14110 and BN940_RS12810 and BN940_RS14105) or BN940_RS12665 or (BN940_RS01725 and BN940_RS01720) | -
Hexadecanoate transport via proton symport | H+ [extracellular space] + Palmitate [extracellular space] <-> H+ [cytosol] + Palmitate [cytosol] | several | - | BN940_RS00520 | -
oligopeptide-transporting ATPase | H2O [cytosol] + ATP [cytosol] + ala-L-asp-L [extracellular space] -> ADP [cytosol] + Phosphate [cytosol] + H+ [cytosol] + ala-L-asp-L [cytosol] | several | 3.6.3.23, 3.A.1.5.- | BN940_RS01645 or (BN940_RS01640 and BN940_RS17560) or (BN940_RS05605 and BN940_RS17575 and BN940_RS04130 and BN940_RS01625) | -
Gly-Phe ABC transporters | H2O [cytosol] + ATP [cytosol] + Gly-Phe [extracellular space] -> ADP [cytosol] + Phosphate [cytosol] + H+ [cytosol] + Gly-Phe [cytosol] | several | 3.A.1.5.- | BN940_RS01645 or (BN940_RS01640 and BN940_RS17560) or (BN940_RS05605 and BN940_RS17575 and BN940_RS04130 and BN940_RS01625) | -
Gly-Cys ABC transporters | H2O [cytosol] + ATP [cytosol] + Gly-Cys [extracellular space] -> ADP [cytosol] + Phosphate [cytosol] + H+ [cytosol] + Gly-Cys [cytosol] | several | 3.A.1.5.- | BN940_RS01645 or (BN940_RS01640 and BN940_RS17560) or (BN940_RS05605 and BN940_RS17575 and BN940_RS04130 and BN940_RS01625) | -
Xanthine ion-coupled transport | H+ [extracellular space] + XAN [extracellular space] <-> H+ [cytosol] + XAN [cytosol] | several | 2.A.40.-.- | BN940_RS00155 and BN940_RS00830 | -
oligopeptide-transporting ATPase | H2O [cytosol] + ATP [cytosol] + Gly-Gln [extracellular space] -> ADP [cytosol] + Phosphate [cytosol] + H+ [cytosol] + Gly-Gln [cytosol] | several | 3.6.3.23, 3.A.1.5.- | BN940_RS01645 or (BN940_RS01640 and BN940_RS17560) or (BN940_RS05605 and BN940_RS17575 and BN940_RS04130 and BN940_RS01625) | -
allantoin transport in via proton symport | H+ [extracellular space] + Allantoin [extracellular space] <-> H+ [cytosol] + Allantoin [cytosol] | several | - | BN940_RS07580 | -
iron (III) dicitrate transport via ABC system | H2O [cytosol] + ATP [cytosol] + 2 Citrate [extracellular space] + fe3 [extracellular space] -> ADP [cytosol] + Phosphate [cytosol] + H+ [cytosol] + 2 Citrate [cytosol] + fe3 [cytosol] | several | - | BN940_RS00230 | -
ATP phosphohydrolase (vitamin B12-importing) | H2O [cytosol] + ATP [cytosol] + Vitamin B12r [extracellular space] -> ADP [cytosol] + Phosphate [cytosol] + H+ [cytosol] + Vitamin B12r [cytosol] | several | 3.6.3.33 | BN940_RS03400 | -
cytosine transport in via proton symport | H+ [extracellular space] + Cytosine [extracellular space] <-> H+ [cytosol] + Cytosine [cytosol] | several | - | BN940_RS12575 or BN940_RS07580 | -
Thiamine transporter | H+ [extracellular space] + Thiamin [extracellular space] <-> H+ [cytosol] + Thiamin [cytosol] | several | - | BN940_RS07580 | -
Arsenate transporter | Arsenate [cytosol] -> Arsenate [extracellular space] | several | - | BN940_RS09910 | -
Inorganic phosphate transporter | Phosphate [cytosol] + H+ [cytosol] -> Phosphate [extracellular space] + H+ [extracellular space] | several | 2.A.20.-.- | BN940_RS11950 | -
L-tryptophan transport in via proton symport | L-Tryptophan [extracellular space] + H+ [extracellular space] <-> L-Tryptophan [cytosol] + H+ [cytosol] | several | 2.A.3.1.- | BN940_RS06660 or BN940_RS08850 | -
Gly-Try ABC transporters | H2O [cytosol] + ATP [cytosol] + Gly-Tyr [extracellular space] -> ADP [cytosol] + Phosphate [cytosol] + H+ [cytosol] + Gly-Tyr [cytosol] | several | 3.A.1.5.- | BN940_RS01645 or (BN940_RS01640 and BN940_RS17560) or (BN940_RS05605 and BN940_RS17575 and BN940_RS04130 and BN940_RS01625) | -
Proton sodium antiport | H+ [cytosol] + Na+ [extracellular space] <-> H+ [extracellular space] + Na+ [cytosol] | several | - | BN940_RS08010 | -
Tetradecanoate transport via proton symport | H+ [extracellular space] + Myristic acid [extracellular space] <-> H+ [cytosol] + Myristic acid [cytosol] | several | - | BN940_RS00520 | -
cobalt transport in/out via permease (no H+) | Co2+ [cytosol] <-> Co2+ [extracellular space] | several | - | BN940_RS02540 | -
L-methionine S-oxide transport via ABC system | H2O [cytosol] + ATP [cytosol] + L-Methionine S-oxide [extracellular space] -> ADP [cytosol] + Phosphate [cytosol] + H+ [cytosol] + L-Methionine S-oxide [cytosol] | several | - | BN940_RS16055 and BN940_RS16060 | -
oligopeptide-transporting ATPase | H2O [cytosol] + ATP [cytosol] + Ala-Leu [extracellular space] -> ADP [cytosol] + Phosphate [cytosol] + H+ [cytosol] + Ala-Leu [cytosol] | several | 3.6.3.23, 3.A.1.5.- | BN940_RS01645 or (BN940_RS01640 and BN940_RS17560) or (BN940_RS05605 and BN940_RS17575 and BN940_RS04130 and BN940_RS01625) | -
cysteate transport via ABC system | H2O [cytosol] + ATP [cytosol] + L-Cysteate [extracellular space] -> ADP [cytosol] + Phosphate [cytosol] + H+ [cytosol] + L-Cysteate [cytosol] | several | - | BN940_RS10930 and BN940_RS10920 and BN940_RS04240 | -
oligopeptide-transporting ATPase | H2O [cytosol] + ATP [cytosol] + gly-asp-L [extracellular space] -> ADP [cytosol] + Phosphate [cytosol] + H+ [cytosol] + gly-asp-L [cytosol] | several | 3.6.3.23 | BN940_RS01645 or (BN940_RS01640 and BN940_RS17560) or (BN940_RS05605 and BN940_RS17575 and BN940_RS04130 and BN940_RS01625) | -
Fe(III)dicitrate-ABC transport | H2O [cytosol] + ATP [cytosol] + Fe(III)dicitrate [extracellular space] -> ADP [cytosol] + Phosphate [cytosol] + H+ [cytosol] + Fe(III)dicitrate [cytosol] | several | 3.6.3.34, 7.2.2.r | BN940_RS00230 | -
MOPS transport via ABC system | H2O [cytosol] + ATP [cytosol] + MOPS [extracellular space] -> ADP [cytosol] + Phosphate [cytosol] + H+ [cytosol] + MOPS [cytosol] | several | - | BN940_RS10920 and BN940_RS04240 and BN940_RS10930 | -
Hypoxanthine ion-coupled transport | H+ [extracellular space] + HYXN [extracellular space] <-> H+ [cytosol] + HYXN [cytosol] | several | - | BN940_RS08415 | -
Dipeptide transport via ABC system (gly-pro-L) | H2O [cytosol] + ATP [cytosol] + gly-pro-L [extracellular space] -> ADP [cytosol] + Phosphate [cytosol] + H+ [cytosol] + gly-pro-L [cytosol] | several | 3.A.1.5.- | BN940_RS01645 or (BN940_RS01640 and BN940_RS17560) or (BN940_RS05605 and BN940_RS17575 and BN940_RS04130 and BN940_RS01625) | -
sulfate transport in via proton symport | Sulfate [extracellular space] + H+ [extracellular space] <-> Sulfate [cytosol] + H+ [cytosol] | several | 2.A.53.-.- | BN940_RS11605 | -
cytochrome-c oxidase (H+/e- = 2) | 0.5 O2 [cytosol] + 6 H+ [cytosol] + 2 Cytochrome c2+ [cytosol] <-> H2O [cytosol] + 4 H+ [extracellular space] + 2 Cytochrome c3+ [cytosol] | several | 1.9.3.1 | BN940_RS13645 and BN940_RS01965 and BN940_RS01980 and BN940_RS01985 | -
Gly-Leu ABC transporters | H2O [cytosol] + ATP [cytosol] + Gly-Leu [extracellular space] -> ADP [cytosol] + Phosphate [cytosol] + H+ [cytosol] + Gly-Leu [cytosol] | several | 3.A.1.5.- | BN940_RS01645 or (BN940_RS01640 and BN940_RS17560) or (BN940_RS05605 and BN940_RS17575 and BN940_RS04130 and BN940_RS01625) | -
TYRt6 | H+ [extracellular space] + L-Tyrosine [extracellular space] <-> H+ [cytosol] + L-Tyrosine [cytosol] | several | 2.A.3.1.- | BN940_RS08850 | -
O2 transport via diffusion | O2 [extracellular space] <-> O2 [cytosol] | several | - | - | -
Vitamin ABC transport | H2O [cytosol] + ATP [cytosol] + Vitamin B12 [extracellular space] -> ADP [cytosol] + Phosphate [cytosol] + H+ [cytosol] + Vitamin B12 [cytosol] | several | - | BN940_RS03400 | -
Dipeptide transport via ABC system (gly-glu) | H2O [cytosol] + ATP [cytosol] + gly-glu-L [extracellular space] -> ADP [cytosol] + Phosphate [cytosol] + H+ [cytosol] + gly-glu-L [cytosol] | several | - | BN940_RS01645 or (BN940_RS01640 and BN940_RS17560) or (BN940_RS05605 and BN940_RS17575 and BN940_RS04130 and BN940_RS01625) | -
oligopeptide-transporting ATPase | H2O [cytosol] + ATP [cytosol] + Ala-Gln [extracellular space] -> ADP [cytosol] + Phosphate [cytosol] + H+ [cytosol] + Ala-Gln [cytosol] | several | 3.6.3.23, 3.A.1.5.- | BN940_RS01645 or (BN940_RS01640 and BN940_RS17560) or (BN940_RS05605 and BN940_RS17575 and BN940_RS04130 and BN940_RS01625) | -
Uracil permease | H+ [extracellular space] + Uracil [extracellular space] <-> H+ [cytosol] + Uracil [cytosol] | several | 2.A.40.-.- | BN940_RS07580 or BN940_RS04265 | -
Dipeptide transport via ABC system (met-ala) | H2O [cytosol] + ATP [cytosol] + met-L-ala-L [extracellular space] -> ADP [cytosol] + Phosphate [cytosol] + H+ [cytosol] + met-L-ala-L [cytosol] | several | 3.A.1.5.- | BN940_RS01645 or (BN940_RS01640 and BN940_RS17560) or (BN940_RS05605 and BN940_RS17575 and BN940_RS04130 and BN940_RS01625) | -
Dipeptide transport via ABC system (gly-asn) | H2O [cytosol] + ATP [cytosol] + gly-asn-L [extracellular space] -> ADP [cytosol] + Phosphate [cytosol] + H+ [cytosol] + gly-asn-L [cytosol] | several | 3.A.1.5.- | BN940_RS01645 or (BN940_RS01640 and BN940_RS17560) or (BN940_RS05605 and BN940_RS17575 and BN940_RS04130 and BN940_RS01625) | -
Octadecanoate transport via proton symport | H+ [extracellular space] + ocdca [extracellular space] <-> H+ [cytosol] + ocdca [cytosol] | several | - | BN940_RS00520 | -
oligopeptide-transporting ATPase | H2O [cytosol] + ATP [cytosol] + Ala-His [extracellular space] -> ADP [cytosol] + Phosphate [cytosol] + H+ [cytosol] + Ala-His [cytosol] | several | 3.6.3.23, 3.A.1.5.- | BN940_RS01645 or (BN940_RS01640 and BN940_RS17560) or (BN940_RS05605 and BN940_RS17575 and BN940_RS04130 and BN940_RS01625) | -
PHEt6 | L-Phenylalanine [extracellular space] + H+ [extracellular space] <-> L-Phenylalanine [cytosol] + H+ [cytosol] | several | 2.A.3.1.- | BN940_RS08850 and BN940_RS01100 | -
CO2 transporter via diffusion | CO2 [extracellular space] <-> CO2 [cytosol] | several | - | - | -
chlorideion transport out via diffusion | Cl- [extracellular space] -> Cl- [cytosol] | several | - | - | -
transport of 4-hydroxybenzyl alcohol [extraorganism-cytosol](passive) | 4-Hydroxy-benzylalcohol [cytosol] -> 4-Hydroxy-benzylalcohol [extracellular space] | several | - | - | -
Copper transport via ABC system | H2O [cytosol] + ATP [cytosol] + Cu2+ [extracellular space] -> ADP [cytosol] + Phosphate [cytosol] + Cu2+ [cytosol] + H+ [cytosol] | several | - | BN940_RS07035 and BN940_RS14755 and BN940_RS09820 and BN940_RS09415 | -
Copper-transporting ATPase | H2O [cytosol] + ATP [cytosol] + Cu2+ [cytosol] -> ADP [cytosol] + Phosphate [cytosol] + Cu2+ [extracellular space] + H+ [cytosol] | several | 3.6.3.-, 3.6.3.4, 3.A.3.-.- | BN940_RS07035 and BN940_RS14755 and BN940_RS09820 and BN940_RS09415 | -
Mg2+-importing ATPase | H2O [cytosol] + ATP [cytosol] + Mg [extracellular space] -> ADP [cytosol] + Phosphate [cytosol] + H+ [cytosol] + Mg [cytosol] | several | 3.6.3.2, 7.2.2.m | - | -
magnesium transport in/out via permease (no H+) | Mg [cytosol] <-> Mg [extracellular space] | several | 1.A.35.-.- | BN940_RS02540 | -

Genes: BN940_RS15630, BN940_RS15675, BN940_RS00665, BN940_RS01270, BN940_RS03745, BN940_RS02370, BN940_RS16660, BN940_RS16055, BN940_RS16060, BN940_RS14755, BN940_RS09820, BN940_RS09415, BN940_RS01645, BN940_RS01640, BN940_RS17560, BN940_RS05605, BN940_RS17575, BN940_RS04130, BN940_RS01625, BN940_RS11950, BN940_RS08620, BN940_RS07035, BN940_RS08630, BN940_RS10930, BN940_RS10920, BN940_RS04240, BN940_RS12815, BN940_RS14110, BN940_RS12810, BN940_RS14105, BN940_RS12665, BN940_RS01725, BN940_RS01720, BN940_RS00520, BN940_RS00155, BN940_RS00830, BN940_RS07580, BN940_RS00230, BN940_RS03400, BN940_RS12575, BN940_RS09910, BN940_RS06660, BN940_RS08850, BN940_RS08010, BN940_RS02540, BN940_RS08415, BN940_RS11605, BN940_RS13645, BN940_RS01965, BN940_RS01980, BN940_RS01985, BN940_RS04265, BN940_RS01100

Subsystem: Transport